Chlorocyclohexane and chlorobenzene degradation - Mycobacteroides abscessus subsp. massiliense GO 06
KEGG pathway mmv00361
Organism: Mycobacteroides abscessus subsp. massiliense GO 06 (Prokaryotes > Bacteria > Actinomycetota > Mycobacteroides)
Projected from a reference pathway through KEGG orthologs, so not all of it need apply to this organism.
Class: Metabolism > Xenobiotics biodegradation and metabolism

Reactions
- 2,5-Dichloro-carboxymethylenebut-2-en-4-olide => 2,5-Dichloro-4-oxohex-2-enedioate. 2,5-Dichloro-carboxymethylenebut-2-en-4-olide + H2O <=> 2,5-Dichloro-4-oxohex-2-enedioate (R06835, EC 3.1.1.45). Catalysed by carboxymethylenebutenolidase: MYCMA_05765, MYCMA_06730, MYCMA_1746.
- Chloroacetic acid => Glycolate. Chloroacetic acid + H2O <=> Glycolate + Hydrochloric acid (R05287, EC 3.8.1.2). Catalysed by 2-haloacid dehalogenase: MYCMA_1579.
- cis-2-Chloro-4-carboxymethylenebut-2-en-1,4-olide => 2-Chloromaleylacetate. cis-2-Chloro-4-carboxymethylenebut-2-en-1,4-olide + H2O <=> 2-Chloromaleylacetate (R05511, EC 3.1.1.45). Catalysed by carboxymethylenebutenolidase: MYCMA_05765, MYCMA_06730, MYCMA_1746.
- trans-4-Carboxymethylenebut-2-en-4-olide => 2-Maleylacetate. trans-4-Carboxymethylenebut-2-en-4-olide + H2O <=> 2-Maleylacetate (R06838, EC 3.1.1.45). Catalysed by carboxymethylenebutenolidase: MYCMA_05765, MYCMA_06730, MYCMA_1746.
- cis-4-Carboxymethylenebut-2-en-4-olide => 2-Maleylacetate. cis-4-Carboxymethylenebut-2-en-4-olide + H2O <=> 2-Maleylacetate (R03893, EC 3.1.1.45). Catalysed by carboxymethylenebutenolidase: MYCMA_05765, MYCMA_06730, MYCMA_1746.
- Protoanemonin => cis-Acetylacrylate. Protoanemonin + H2O <=> cis-Acetylacrylate (R05510, EC 3.1.1.45). Catalysed by carboxymethylenebutenolidase: MYCMA_05765, MYCMA_06730, MYCMA_1746.
- 2,3,5-Trichlorodienelactone => 2,3,5-Trichloromaleylacetate. 2,3,5-Trichlorodienelactone + H2O <=> 2,3,5-Trichloromaleylacetate (R09136, EC 3.1.1.45). Catalysed by carboxymethylenebutenolidase: MYCMA_05765, MYCMA_06730, MYCMA_1746.
